lane122s000519_bin.3.s (franciscozorrilla/soil_auxo): Glutamate metabolism
Organism: an organism or community that the file does not name
4 reactions and 9 genes.
The model file names no subsystems; reactions are grouped by the subsystem or pathway that their identifiers have in BiGG, VMH, KEGG or MetaCyc, so a group may be only a fragment of its pathway.

- ATP + L-Glutamate + Ammonium -> ADP + L-Glutamine + H+ + Phosphate in the cytosol. Glutamine synthetase (EC 6.3.1.2), encoded by NODE_1_length_1116565_cov_55_245852_1056 or NODE_2_length_1032879_cov_58_746783_644 or NODE_7_length_249673_cov_62_554416_156.
- L-Glutamine + H2O -> L-Glutamate + Ammonium in the cytosol. Glutaminase (EC 1.4.1.13, 1.4.7.1, 3.5.1.2, 3.5.1.38, 4.3.3.6, 6.3.4.2, 6.3.5.2, 6.3.5.4, 6.3.5.5), encoded by NODE_1_length_1116565_cov_55_245852_479.
- 2-Oxoglutarate + L-Glutamine + H+ + NADH -> 2 L-Glutamate + NAD+ in the cytosol. Glutamate synthase  NADH2 (EC 1.4.1.14), encoded by NODE_4_length_341324_cov_61_954277_219.
- 2-Oxoglutarate + L-Glutamine + H+ + NADPH -> 2 L-Glutamate + NADP+ in the cytosol. Glutamate synthase (NADPH) (EC 1.4.1.13), encoded by NODE_9_length_211221_cov_65_931540_177 or (NODE_12_length_108912_cov_62_803859_75 and NODE_12_length_108912_cov_62_803859_76) or (NODE_12_length_108912_cov_62_803859_76 and NODE_4_length_341324_cov_61_954277_47).